One subsystem of ecModel_batch (SysBioChalmers/EnzymeConstrained_humanModels), a genome-scale metabolic model of Homo sapiens: 326 reactions and 38 genes (part 1 of 2).

reaction | equation | compartment | EC | gene rule | PMID
(arm) | benzo[a]pyrene + H+ + NADPH + O2 → pmet_HMR_6992 | cytosol | - | CYP1B1 or CYP1A1 or CYP3A7-CYP3A51P | -
(No1) | 2.1786e-05 prot_Q16678 [extracellular] + pmet_HMR_6992 [cytosol] → benzo[a]pyrene-9,10-oxide [cytosol] + H2O [cytosol] + NADP+ [cytosol] | several | - | CYP1B1 | -
HMR_6997 | benzo[a]pyrene-9,10-oxide → 9-hydroxybenzo[a]pyrene | cytosol | - | - | -
(arm) | 9-hydroxybenzo[a]pyrene + H+ + NADPH + O2 → pmet_HMR_7000 | cytosol | - | CYP1B1 or CYP1A1 or CYP3A7-CYP3A51P | -
(No1) | 2.1786e-05 prot_Q16678 [extracellular] + pmet_HMR_7000 [cytosol] → 9-hydroxybenzo[a]pyrene-4,5-oxide [cytosol] + H2O [cytosol] + NADP+ [cytosol] | several | - | CYP1B1 | -
(No2) | 2.1786e-05 prot_P04798 [extracellular] + pmet_HMR_7000 [cytosol] → 9-hydroxybenzo[a]pyrene-4,5-oxide [cytosol] + H2O [cytosol] + NADP+ [cytosol] | several | - | CYP1A1 | -
(No2) | 2.1786e-05 prot_P04798 [extracellular] + pmet_HMR_6992 [cytosol] → benzo[a]pyrene-9,10-oxide [cytosol] + H2O [cytosol] + NADP+ [cytosol] | several | - | CYP1A1 | -
(arm) | benzo[a]pyrene + H+ + NADPH + O2 → pmet_HMR_6993 | cytosol | - | CYP1B1 or CYP1A1 or CYP3A7-CYP3A51P | -
(No1) | 2.1786e-05 prot_Q16678 [extracellular] + pmet_HMR_6993 [cytosol] → benzo[a]pyrene-7,8-oxide [cytosol] + H2O [cytosol] + NADP+ [cytosol] | several | - | CYP1B1 | -
(No1) | benzo[a]pyrene-7,8-oxide [cytosol] + H2O [cytosol] + 0.00020745 prot_P07099 [extracellular] → benzo[a]pyrene-7,8-diol [cytosol] | several | - | EPHX1 | -
(arm) | benzo[a]pyrene-7,8-diol + GSH + H+ → pmet_HMR_6998 | cytosol | - | MGST1 or GSTP1 or MGST2 or GSTT2 or GSTM1 or GSTM3 or MGST3 or GSTO1 or GSTM4 or GSTA4 or GSTK1 or GSTM2 | -
(No1) | 2.0276e-07 prot_P10620 [extracellular] + pmet_HMR_6998 [cytosol] → 7,8-dihydro-7-hydroxy-8-S-glutathionyl-benzo[a]pyrene [cytosol] + H2O [cytosol] | several | - | MGST1 | -
(No2) | 2.0276e-07 prot_P09211 [extracellular] + pmet_HMR_6998 [cytosol] → 7,8-dihydro-7-hydroxy-8-S-glutathionyl-benzo[a]pyrene [cytosol] + H2O [cytosol] | several | - | GSTP1 | -
(No3) | 2.0276e-07 prot_Q99735 [extracellular] + pmet_HMR_6998 [cytosol] → 7,8-dihydro-7-hydroxy-8-S-glutathionyl-benzo[a]pyrene [cytosol] + H2O [cytosol] | several | - | MGST2 | -
(No4) | 2.0276e-07 prot_P09488 [extracellular] + pmet_HMR_6998 [cytosol] → 7,8-dihydro-7-hydroxy-8-S-glutathionyl-benzo[a]pyrene [cytosol] + H2O [cytosol] | several | - | GSTM1 | -
(No5) | 2.0276e-07 prot_P21266 [extracellular] + pmet_HMR_6998 [cytosol] → 7,8-dihydro-7-hydroxy-8-S-glutathionyl-benzo[a]pyrene [cytosol] + H2O [cytosol] | several | - | GSTM3 | -
(No6) | 2.0276e-07 prot_O14880 [extracellular] + pmet_HMR_6998 [cytosol] → 7,8-dihydro-7-hydroxy-8-S-glutathionyl-benzo[a]pyrene [cytosol] + H2O [cytosol] | several | - | MGST3 | -
(No7) | 2.0276e-07 prot_P78417 [extracellular] + pmet_HMR_6998 [cytosol] → 7,8-dihydro-7-hydroxy-8-S-glutathionyl-benzo[a]pyrene [cytosol] + H2O [cytosol] | several | - | GSTO1 | -
(No8) | 2.0276e-07 prot_Q03013 [extracellular] + pmet_HMR_6998 [cytosol] → 7,8-dihydro-7-hydroxy-8-S-glutathionyl-benzo[a]pyrene [cytosol] + H2O [cytosol] | several | - | GSTM4 | -
(No9) | 2.0276e-07 prot_O15217 [extracellular] + pmet_HMR_6998 [cytosol] → 7,8-dihydro-7-hydroxy-8-S-glutathionyl-benzo[a]pyrene [cytosol] + H2O [cytosol] | several | - | GSTA4 | -
(No10) | 2.0276e-07 prot_Q9Y2Q3 [extracellular] + pmet_HMR_6998 [cytosol] → 7,8-dihydro-7-hydroxy-8-S-glutathionyl-benzo[a]pyrene [cytosol] + H2O [cytosol] | several | - | GSTK1 | -
(No11) | 2.0276e-07 prot_P28161 [extracellular] + pmet_HMR_6998 [cytosol] → 7,8-dihydro-7-hydroxy-8-S-glutathionyl-benzo[a]pyrene [cytosol] + H2O [cytosol] | several | - | GSTM2 | -
(arm) | benzo[a]pyrene-7,8-diol + H+ + NADPH + O2 → pmet_HMR_6999 | cytosol | - | CYP1B1 or CYP1A1 or CYP3A7-CYP3A51P | -
(No1) | 2.1786e-05 prot_Q16678 [extracellular] + pmet_HMR_6999 [cytosol] → benzo[a]pyrene-7,8-dihydrodiol-9,10-oxide [cytosol] + H2O [cytosol] + NADP+ [cytosol] | several | - | CYP1B1 | -
(No2) | 2.1786e-05 prot_P04798 [extracellular] + pmet_HMR_6999 [cytosol] → benzo[a]pyrene-7,8-dihydrodiol-9,10-oxide [cytosol] + H2O [cytosol] + NADP+ [cytosol] | several | - | CYP1A1 | -
(reversible) (No1) | benzo[a]pyrene-7,8-diol [cytosol] + 0.00020745 prot_P07099 [extracellular] → benzo[a]pyrene-7,8-oxide [cytosol] + H2O [cytosol] | several | - | EPHX1 | -
(No2) | 2.1786e-05 prot_P04798 [extracellular] + pmet_HMR_6993 [cytosol] → benzo[a]pyrene-7,8-oxide [cytosol] + H2O [cytosol] + NADP+ [cytosol] | several | - | CYP1A1 | -
(arm) | benzo[a]pyrene + H+ + NADPH + O2 → pmet_HMR_6994 | cytosol | - | CYP1B1 or CYP1A1 or CYP3A7-CYP3A51P | -
(No1) | 2.1786e-05 prot_Q16678 [extracellular] + pmet_HMR_6994 [cytosol] → benzo[a]pyrene-4,5-oxide [cytosol] + H2O [cytosol] + NADP+ [cytosol] | several | - | CYP1B1 | -
(reversible) (arm) | benzo[a]pyrene-4,5-oxide + GSH + H+ → pmet_HMR_6995_REV | cytosol | - | MGST1 or GSTP1 or MGST2 or GSTT2 or GSTM1 or GSTM3 or MGST3 or GSTO1 or GSTM4 or GSTA4 or GSTK1 or GSTM2 | -
(reversible) (No1) | 2.0276e-07 prot_P10620 [extracellular] + pmet_HMR_6995_REV [cytosol] → 4,5-dihydro-4-hydroxy-5-S-glutathionyl-benzo[a]pyrene [cytosol] | several | - | MGST1 | -
(arm) | 4,5-dihydro-4-hydroxy-5-S-glutathionyl-benzo[a]pyrene → pmet_HMR_6995 | cytosol | - | MGST1 or GSTP1 or MGST2 or GSTT2 or GSTM1 or GSTM3 or MGST3 or GSTO1 or GSTM4 or GSTA4 or GSTK1 or GSTM2 | -
(No1) | 2.8935e-08 prot_P10620 [extracellular] + pmet_HMR_6995 [cytosol] → benzo[a]pyrene-4,5-oxide [cytosol] + GSH [cytosol] + H+ [cytosol] | several | - | MGST1 | -
(arm) | (1R,2S)-naphthalene 1,2-oxide + GSH → pmet_HMR_7003 | cytosol | - | MGST1 or GSTP1 or MGST2 or GSTT2 or GSTM1 or GSTM3 or MGST3 or GSTO1 or GSTM4 or GSTA4 or GSTK1 or GSTM2 | -
(No1) | 2.0276e-07 prot_P10620 [extracellular] + pmet_HMR_7003 [cytosol] → (1R)-hydroxy-(2R)-glutathionyl-1,2-dihydronaphthalene [cytosol] + H+ [cytosol] | several | - | MGST1 | -
(No2) | 2.0276e-07 prot_P09211 [extracellular] + pmet_HMR_7003 [cytosol] → (1R)-hydroxy-(2R)-glutathionyl-1,2-dihydronaphthalene [cytosol] + H+ [cytosol] | several | - | GSTP1 | -
(No3) | 2.0276e-07 prot_Q99735 [extracellular] + pmet_HMR_7003 [cytosol] → (1R)-hydroxy-(2R)-glutathionyl-1,2-dihydronaphthalene [cytosol] + H+ [cytosol] | several | - | MGST2 | -
(No4) | 2.0276e-07 prot_P09488 [extracellular] + pmet_HMR_7003 [cytosol] → (1R)-hydroxy-(2R)-glutathionyl-1,2-dihydronaphthalene [cytosol] + H+ [cytosol] | several | - | GSTM1 | -
(No5) | 2.0276e-07 prot_P21266 [extracellular] + pmet_HMR_7003 [cytosol] → (1R)-hydroxy-(2R)-glutathionyl-1,2-dihydronaphthalene [cytosol] + H+ [cytosol] | several | - | GSTM3 | -
(No6) | 2.0276e-07 prot_O14880 [extracellular] + pmet_HMR_7003 [cytosol] → (1R)-hydroxy-(2R)-glutathionyl-1,2-dihydronaphthalene [cytosol] + H+ [cytosol] | several | - | MGST3 | -
(No7) | 2.0276e-07 prot_P78417 [extracellular] + pmet_HMR_7003 [cytosol] → (1R)-hydroxy-(2R)-glutathionyl-1,2-dihydronaphthalene [cytosol] + H+ [cytosol] | several | - | GSTO1 | -
(No8) | 2.0276e-07 prot_Q03013 [extracellular] + pmet_HMR_7003 [cytosol] → (1R)-hydroxy-(2R)-glutathionyl-1,2-dihydronaphthalene [cytosol] + H+ [cytosol] | several | - | GSTM4 | -
(No9) | 2.0276e-07 prot_O15217 [extracellular] + pmet_HMR_7003 [cytosol] → (1R)-hydroxy-(2R)-glutathionyl-1,2-dihydronaphthalene [cytosol] + H+ [cytosol] | several | - | GSTA4 | -
(No10) | 2.0276e-07 prot_Q9Y2Q3 [extracellular] + pmet_HMR_7003 [cytosol] → (1R)-hydroxy-(2R)-glutathionyl-1,2-dihydronaphthalene [cytosol] + H+ [cytosol] | several | - | GSTK1 | -
(No11) | 2.0276e-07 prot_P28161 [extracellular] + pmet_HMR_7003 [cytosol] → (1R)-hydroxy-(2R)-glutathionyl-1,2-dihydronaphthalene [cytosol] + H+ [cytosol] | several | - | GSTM2 | -
(arm) | (1S,2R)-naphthalene 1,2-oxide + GSH → pmet_HMR_7013 | cytosol | - | MGST1 or GSTP1 or MGST2 or GSTT2 or GSTM1 or GSTM3 or MGST3 or GSTO1 or GSTM4 or GSTA4 or GSTK1 or GSTM2 | -
(No1) | 2.0276e-07 prot_P10620 [extracellular] + pmet_HMR_7013 [cytosol] → (1S)-hydroxy-(2S)-glutathionyl-1,2-dihydronaphthalene [cytosol] + H+ [cytosol] | several | - | MGST1 | -
(No2) | 2.0276e-07 prot_P09211 [extracellular] + pmet_HMR_7013 [cytosol] → (1S)-hydroxy-(2S)-glutathionyl-1,2-dihydronaphthalene [cytosol] + H+ [cytosol] | several | - | GSTP1 | -
(No3) | 2.0276e-07 prot_Q99735 [extracellular] + pmet_HMR_7013 [cytosol] → (1S)-hydroxy-(2S)-glutathionyl-1,2-dihydronaphthalene [cytosol] + H+ [cytosol] | several | - | MGST2 | -
(No4) | 2.0276e-07 prot_P09488 [extracellular] + pmet_HMR_7013 [cytosol] → (1S)-hydroxy-(2S)-glutathionyl-1,2-dihydronaphthalene [cytosol] + H+ [cytosol] | several | - | GSTM1 | -
(No5) | 2.0276e-07 prot_P21266 [extracellular] + pmet_HMR_7013 [cytosol] → (1S)-hydroxy-(2S)-glutathionyl-1,2-dihydronaphthalene [cytosol] + H+ [cytosol] | several | - | GSTM3 | -
(No6) | 2.0276e-07 prot_O14880 [extracellular] + pmet_HMR_7013 [cytosol] → (1S)-hydroxy-(2S)-glutathionyl-1,2-dihydronaphthalene [cytosol] + H+ [cytosol] | several | - | MGST3 | -
(No7) | 2.0276e-07 prot_P78417 [extracellular] + pmet_HMR_7013 [cytosol] → (1S)-hydroxy-(2S)-glutathionyl-1,2-dihydronaphthalene [cytosol] + H+ [cytosol] | several | - | GSTO1 | -
(No8) | 2.0276e-07 prot_Q03013 [extracellular] + pmet_HMR_7013 [cytosol] → (1S)-hydroxy-(2S)-glutathionyl-1,2-dihydronaphthalene [cytosol] + H+ [cytosol] | several | - | GSTM4 | -
(No9) | 2.0276e-07 prot_O15217 [extracellular] + pmet_HMR_7013 [cytosol] → (1S)-hydroxy-(2S)-glutathionyl-1,2-dihydronaphthalene [cytosol] + H+ [cytosol] | several | - | GSTA4 | -
(No10) | 2.0276e-07 prot_Q9Y2Q3 [extracellular] + pmet_HMR_7013 [cytosol] → (1S)-hydroxy-(2S)-glutathionyl-1,2-dihydronaphthalene [cytosol] + H+ [cytosol] | several | - | GSTK1 | -
(No11) | 2.0276e-07 prot_P28161 [extracellular] + pmet_HMR_7013 [cytosol] → (1S)-hydroxy-(2S)-glutathionyl-1,2-dihydronaphthalene [cytosol] + H+ [cytosol] | several | - | GSTM2 | -
(arm) | aflatoxin B1-exo-8,9-epoxide + GSH + H+ → pmet_HMR_7022 | cytosol | - | MGST1 or GSTP1 or MGST2 or GSTT2 or GSTM1 or GSTM3 or MGST3 or GSTO1 or GSTM4 or GSTA4 or GSTK1 or GSTM2 | -
(No1) | 2.0276e-07 prot_P10620 [extracellular] + pmet_HMR_7022 [cytosol] → aflatoxin B1-exo-8,9-epoxide-GSH [cytosol] | several | - | MGST1 | -
(No2) | 2.0276e-07 prot_P09211 [extracellular] + pmet_HMR_7022 [cytosol] → aflatoxin B1-exo-8,9-epoxide-GSH [cytosol] | several | - | GSTP1 | -
(No3) | 2.0276e-07 prot_Q99735 [extracellular] + pmet_HMR_7022 [cytosol] → aflatoxin B1-exo-8,9-epoxide-GSH [cytosol] | several | - | MGST2 | -
(No4) | 2.0276e-07 prot_P09488 [extracellular] + pmet_HMR_7022 [cytosol] → aflatoxin B1-exo-8,9-epoxide-GSH [cytosol] | several | - | GSTM1 | -
(No5) | 2.0276e-07 prot_P21266 [extracellular] + pmet_HMR_7022 [cytosol] → aflatoxin B1-exo-8,9-epoxide-GSH [cytosol] | several | - | GSTM3 | -
(No6) | 2.0276e-07 prot_O14880 [extracellular] + pmet_HMR_7022 [cytosol] → aflatoxin B1-exo-8,9-epoxide-GSH [cytosol] | several | - | MGST3 | -
(No7) | 2.0276e-07 prot_P78417 [extracellular] + pmet_HMR_7022 [cytosol] → aflatoxin B1-exo-8,9-epoxide-GSH [cytosol] | several | - | GSTO1 | -
(No8) | 2.0276e-07 prot_Q03013 [extracellular] + pmet_HMR_7022 [cytosol] → aflatoxin B1-exo-8,9-epoxide-GSH [cytosol] | several | - | GSTM4 | -
(No9) | 2.0276e-07 prot_O15217 [extracellular] + pmet_HMR_7022 [cytosol] → aflatoxin B1-exo-8,9-epoxide-GSH [cytosol] | several | - | GSTA4 | -
(No10) | 2.0276e-07 prot_Q9Y2Q3 [extracellular] + pmet_HMR_7022 [cytosol] → aflatoxin B1-exo-8,9-epoxide-GSH [cytosol] | several | - | GSTK1 | -
(No11) | 2.0276e-07 prot_P28161 [extracellular] + pmet_HMR_7022 [cytosol] → aflatoxin B1-exo-8,9-epoxide-GSH [cytosol] | several | - | GSTM2 | -
(arm) | GSH + trichloroethene → pmet_HMR_7029 | cytosol | - | MGST1 or GSTP1 or MGST2 or GSTT2 or GSTM1 or GSTM3 or MGST3 or GSTO1 or GSTM4 or GSTA4 or GSTK1 or GSTM2 | -
(No1) | 2.0276e-07 prot_P10620 [extracellular] + pmet_HMR_7029 [cytosol] → hydrochloride [cytosol] + S-(1,2-dichlorovinyl)glutathione [cytosol] | several | - | MGST1 | -
(No2) | 2.0276e-07 prot_P09211 [extracellular] + pmet_HMR_7029 [cytosol] → hydrochloride [cytosol] + S-(1,2-dichlorovinyl)glutathione [cytosol] | several | - | GSTP1 | -
(No3) | 2.0276e-07 prot_Q99735 [extracellular] + pmet_HMR_7029 [cytosol] → hydrochloride [cytosol] + S-(1,2-dichlorovinyl)glutathione [cytosol] | several | - | MGST2 | -
(No4) | 2.0276e-07 prot_P09488 [extracellular] + pmet_HMR_7029 [cytosol] → hydrochloride [cytosol] + S-(1,2-dichlorovinyl)glutathione [cytosol] | several | - | GSTM1 | -
(No5) | 2.0276e-07 prot_P21266 [extracellular] + pmet_HMR_7029 [cytosol] → hydrochloride [cytosol] + S-(1,2-dichlorovinyl)glutathione [cytosol] | several | - | GSTM3 | -
(No6) | 2.0276e-07 prot_O14880 [extracellular] + pmet_HMR_7029 [cytosol] → hydrochloride [cytosol] + S-(1,2-dichlorovinyl)glutathione [cytosol] | several | - | MGST3 | -
(No7) | 2.0276e-07 prot_P78417 [extracellular] + pmet_HMR_7029 [cytosol] → hydrochloride [cytosol] + S-(1,2-dichlorovinyl)glutathione [cytosol] | several | - | GSTO1 | -
(No8) | 2.0276e-07 prot_Q03013 [extracellular] + pmet_HMR_7029 [cytosol] → hydrochloride [cytosol] + S-(1,2-dichlorovinyl)glutathione [cytosol] | several | - | GSTM4 | -
(No9) | 2.0276e-07 prot_O15217 [extracellular] + pmet_HMR_7029 [cytosol] → hydrochloride [cytosol] + S-(1,2-dichlorovinyl)glutathione [cytosol] | several | - | GSTA4 | -
(No10) | 2.0276e-07 prot_Q9Y2Q3 [extracellular] + pmet_HMR_7029 [cytosol] → hydrochloride [cytosol] + S-(1,2-dichlorovinyl)glutathione [cytosol] | several | - | GSTK1 | -
(No11) | 2.0276e-07 prot_P28161 [extracellular] + pmet_HMR_7029 [cytosol] → hydrochloride [cytosol] + S-(1,2-dichlorovinyl)glutathione [cytosol] | several | - | GSTM2 | -
(arm) | bromobenzene-3,4-oxide + GSH + H+ → pmet_HMR_7041 | cytosol | - | MGST1 or GSTP1 or MGST2 or GSTT2 or GSTM1 or GSTM3 or MGST3 or GSTO1 or GSTM4 or GSTA4 or GSTK1 or GSTM2 | -
(No1) | 2.0276e-07 prot_P10620 [extracellular] + pmet_HMR_7041 [cytosol] → 3,4-dihydro-3-hydroxy-4-S-glutathionyl bromobenzene [cytosol] | several | - | MGST1 | -
(No2) | 2.0276e-07 prot_P09211 [extracellular] + pmet_HMR_7041 [cytosol] → 3,4-dihydro-3-hydroxy-4-S-glutathionyl bromobenzene [cytosol] | several | - | GSTP1 | -
(No3) | 2.0276e-07 prot_Q99735 [extracellular] + pmet_HMR_7041 [cytosol] → 3,4-dihydro-3-hydroxy-4-S-glutathionyl bromobenzene [cytosol] | several | - | MGST2 | -
(No4) | 2.0276e-07 prot_P09488 [extracellular] + pmet_HMR_7041 [cytosol] → 3,4-dihydro-3-hydroxy-4-S-glutathionyl bromobenzene [cytosol] | several | - | GSTM1 | -
(No5) | 2.0276e-07 prot_P21266 [extracellular] + pmet_HMR_7041 [cytosol] → 3,4-dihydro-3-hydroxy-4-S-glutathionyl bromobenzene [cytosol] | several | - | GSTM3 | -
(No6) | 2.0276e-07 prot_O14880 [extracellular] + pmet_HMR_7041 [cytosol] → 3,4-dihydro-3-hydroxy-4-S-glutathionyl bromobenzene [cytosol] | several | - | MGST3 | -
(No7) | 2.0276e-07 prot_P78417 [extracellular] + pmet_HMR_7041 [cytosol] → 3,4-dihydro-3-hydroxy-4-S-glutathionyl bromobenzene [cytosol] | several | - | GSTO1 | -
(No8) | 2.0276e-07 prot_Q03013 [extracellular] + pmet_HMR_7041 [cytosol] → 3,4-dihydro-3-hydroxy-4-S-glutathionyl bromobenzene [cytosol] | several | - | GSTM4 | -
(No9) | 2.0276e-07 prot_O15217 [extracellular] + pmet_HMR_7041 [cytosol] → 3,4-dihydro-3-hydroxy-4-S-glutathionyl bromobenzene [cytosol] | several | - | GSTA4 | -
(No10) | 2.0276e-07 prot_Q9Y2Q3 [extracellular] + pmet_HMR_7041 [cytosol] → 3,4-dihydro-3-hydroxy-4-S-glutathionyl bromobenzene [cytosol] | several | - | GSTK1 | -
(No11) | 2.0276e-07 prot_P28161 [extracellular] + pmet_HMR_7041 [cytosol] → 3,4-dihydro-3-hydroxy-4-S-glutathionyl bromobenzene [cytosol] | several | - | GSTM2 | -
(arm) | bromobenzene-2,3-oxide + GSH + H+ → pmet_HMR_7050 | cytosol | - | MGST1 or GSTP1 or MGST2 or GSTT2 or GSTM1 or GSTM3 or MGST3 or GSTO1 or GSTM4 or GSTA4 or GSTK1 or GSTM2 | -
(No1) | 2.0276e-07 prot_P10620 [extracellular] + pmet_HMR_7050 [cytosol] → 2,3-dihydro-2-S-glutathionyl-3-hydroxy bromobenzene [cytosol] | several | - | MGST1 | -
(No2) | 2.0276e-07 prot_P09211 [extracellular] + pmet_HMR_7050 [cytosol] → 2,3-dihydro-2-S-glutathionyl-3-hydroxy bromobenzene [cytosol] | several | - | GSTP1 | -
(No3) | 2.0276e-07 prot_Q99735 [extracellular] + pmet_HMR_7050 [cytosol] → 2,3-dihydro-2-S-glutathionyl-3-hydroxy bromobenzene [cytosol] | several | - | MGST2 | -
(No4) | 2.0276e-07 prot_P09488 [extracellular] + pmet_HMR_7050 [cytosol] → 2,3-dihydro-2-S-glutathionyl-3-hydroxy bromobenzene [cytosol] | several | - | GSTM1 | -
(No5) | 2.0276e-07 prot_P21266 [extracellular] + pmet_HMR_7050 [cytosol] → 2,3-dihydro-2-S-glutathionyl-3-hydroxy bromobenzene [cytosol] | several | - | GSTM3 | -
(No6) | 2.0276e-07 prot_O14880 [extracellular] + pmet_HMR_7050 [cytosol] → 2,3-dihydro-2-S-glutathionyl-3-hydroxy bromobenzene [cytosol] | several | - | MGST3 | -
(No7) | 2.0276e-07 prot_P78417 [extracellular] + pmet_HMR_7050 [cytosol] → 2,3-dihydro-2-S-glutathionyl-3-hydroxy bromobenzene [cytosol] | several | - | GSTO1 | -
(No8) | 2.0276e-07 prot_Q03013 [extracellular] + pmet_HMR_7050 [cytosol] → 2,3-dihydro-2-S-glutathionyl-3-hydroxy bromobenzene [cytosol] | several | - | GSTM4 | -
(No9) | 2.0276e-07 prot_O15217 [extracellular] + pmet_HMR_7050 [cytosol] → 2,3-dihydro-2-S-glutathionyl-3-hydroxy bromobenzene [cytosol] | several | - | GSTA4 | -
(No10) | 2.0276e-07 prot_Q9Y2Q3 [extracellular] + pmet_HMR_7050 [cytosol] → 2,3-dihydro-2-S-glutathionyl-3-hydroxy bromobenzene [cytosol] | several | - | GSTK1 | -
(No11) | 2.0276e-07 prot_P28161 [extracellular] + pmet_HMR_7050 [cytosol] → 2,3-dihydro-2-S-glutathionyl-3-hydroxy bromobenzene [cytosol] | several | - | GSTM2 | -
(arm) | 1-nitronaphthalene-5,6-oxide + GSH + H+ → pmet_HMR_7079 | cytosol | - | MGST1 or GSTP1 or MGST2 or GSTT2 or GSTM1 or GSTM3 or MGST3 or GSTO1 or GSTM4 or GSTA4 or GSTK1 or GSTM2 | -
(No1) | 2.0276e-07 prot_P10620 [extracellular] + pmet_HMR_7079 [cytosol] → 1-nitro-5-hydroxy-6-glutathionyl-5,6-dihydronaphthalene [cytosol] | several | - | MGST1 | -
(No2) | 2.0276e-07 prot_P09211 [extracellular] + pmet_HMR_7079 [cytosol] → 1-nitro-5-hydroxy-6-glutathionyl-5,6-dihydronaphthalene [cytosol] | several | - | GSTP1 | -
(No3) | 2.0276e-07 prot_Q99735 [extracellular] + pmet_HMR_7079 [cytosol] → 1-nitro-5-hydroxy-6-glutathionyl-5,6-dihydronaphthalene [cytosol] | several | - | MGST2 | -
(No4) | 2.0276e-07 prot_P09488 [extracellular] + pmet_HMR_7079 [cytosol] → 1-nitro-5-hydroxy-6-glutathionyl-5,6-dihydronaphthalene [cytosol] | several | - | GSTM1 | -
(No5) | 2.0276e-07 prot_P21266 [extracellular] + pmet_HMR_7079 [cytosol] → 1-nitro-5-hydroxy-6-glutathionyl-5,6-dihydronaphthalene [cytosol] | several | - | GSTM3 | -
(No6) | 2.0276e-07 prot_O14880 [extracellular] + pmet_HMR_7079 [cytosol] → 1-nitro-5-hydroxy-6-glutathionyl-5,6-dihydronaphthalene [cytosol] | several | - | MGST3 | -
(No7) | 2.0276e-07 prot_P78417 [extracellular] + pmet_HMR_7079 [cytosol] → 1-nitro-5-hydroxy-6-glutathionyl-5,6-dihydronaphthalene [cytosol] | several | - | GSTO1 | -
(No8) | 2.0276e-07 prot_Q03013 [extracellular] + pmet_HMR_7079 [cytosol] → 1-nitro-5-hydroxy-6-glutathionyl-5,6-dihydronaphthalene [cytosol] | several | - | GSTM4 | -
(No9) | 2.0276e-07 prot_O15217 [extracellular] + pmet_HMR_7079 [cytosol] → 1-nitro-5-hydroxy-6-glutathionyl-5,6-dihydronaphthalene [cytosol] | several | - | GSTA4 | -
(No10) | 2.0276e-07 prot_Q9Y2Q3 [extracellular] + pmet_HMR_7079 [cytosol] → 1-nitro-5-hydroxy-6-glutathionyl-5,6-dihydronaphthalene [cytosol] | several | - | GSTK1 | -
(No11) | 2.0276e-07 prot_P28161 [extracellular] + pmet_HMR_7079 [cytosol] → 1-nitro-5-hydroxy-6-glutathionyl-5,6-dihydronaphthalene [cytosol] | several | - | GSTM2 | -
(arm) | 1-nitronaphthalene-5,6-oxide + GSH + H+ → pmet_HMR_7080 | cytosol | - | MGST1 or GSTP1 or MGST2 or GSTT2 or GSTM1 or GSTM3 or MGST3 or GSTO1 or GSTM4 or GSTA4 or GSTK1 or GSTM2 | -
(No1) | 2.0276e-07 prot_P10620 [extracellular] + pmet_HMR_7080 [cytosol] → 1-nitro-5-glutathionyl-6-hydroxy-5,6-dihydronaphthalene [cytosol] | several | - | MGST1 | -
(No2) | 2.0276e-07 prot_P09211 [extracellular] + pmet_HMR_7080 [cytosol] → 1-nitro-5-glutathionyl-6-hydroxy-5,6-dihydronaphthalene [cytosol] | several | - | GSTP1 | -
(No3) | 2.0276e-07 prot_Q99735 [extracellular] + pmet_HMR_7080 [cytosol] → 1-nitro-5-glutathionyl-6-hydroxy-5,6-dihydronaphthalene [cytosol] | several | - | MGST2 | -
(No4) | 2.0276e-07 prot_P09488 [extracellular] + pmet_HMR_7080 [cytosol] → 1-nitro-5-glutathionyl-6-hydroxy-5,6-dihydronaphthalene [cytosol] | several | - | GSTM1 | -
(No5) | 2.0276e-07 prot_P21266 [extracellular] + pmet_HMR_7080 [cytosol] → 1-nitro-5-glutathionyl-6-hydroxy-5,6-dihydronaphthalene [cytosol] | several | - | GSTM3 | -
(No6) | 2.0276e-07 prot_O14880 [extracellular] + pmet_HMR_7080 [cytosol] → 1-nitro-5-glutathionyl-6-hydroxy-5,6-dihydronaphthalene [cytosol] | several | - | MGST3 | -
(No7) | 2.0276e-07 prot_P78417 [extracellular] + pmet_HMR_7080 [cytosol] → 1-nitro-5-glutathionyl-6-hydroxy-5,6-dihydronaphthalene [cytosol] | several | - | GSTO1 | -
(No8) | 2.0276e-07 prot_Q03013 [extracellular] + pmet_HMR_7080 [cytosol] → 1-nitro-5-glutathionyl-6-hydroxy-5,6-dihydronaphthalene [cytosol] | several | - | GSTM4 | -
(No9) | 2.0276e-07 prot_O15217 [extracellular] + pmet_HMR_7080 [cytosol] → 1-nitro-5-glutathionyl-6-hydroxy-5,6-dihydronaphthalene [cytosol] | several | - | GSTA4 | -
(No10) | 2.0276e-07 prot_Q9Y2Q3 [extracellular] + pmet_HMR_7080 [cytosol] → 1-nitro-5-glutathionyl-6-hydroxy-5,6-dihydronaphthalene [cytosol] | several | - | GSTK1 | -
(No11) | 2.0276e-07 prot_P28161 [extracellular] + pmet_HMR_7080 [cytosol] → 1-nitro-5-glutathionyl-6-hydroxy-5,6-dihydronaphthalene [cytosol] | several | - | GSTM2 | -
(arm) | 1-nitronaphthalene-7,8-oxide + GSH + H+ → pmet_HMR_7083 | cytosol | - | MGST1 or GSTP1 or MGST2 or GSTT2 or GSTM1 or GSTM3 or MGST3 or GSTO1 or GSTM4 or GSTA4 or GSTK1 or GSTM2 | -
(No1) | 2.0276e-07 prot_P10620 [extracellular] + pmet_HMR_7083 [cytosol] → 1-nitro-7-hydroxy-8-glutathionyl-7,8-dihydronaphthalene [cytosol] | several | - | MGST1 | -
(No2) | 2.0276e-07 prot_P09211 [extracellular] + pmet_HMR_7083 [cytosol] → 1-nitro-7-hydroxy-8-glutathionyl-7,8-dihydronaphthalene [cytosol] | several | - | GSTP1 | -
(No3) | 2.0276e-07 prot_Q99735 [extracellular] + pmet_HMR_7083 [cytosol] → 1-nitro-7-hydroxy-8-glutathionyl-7,8-dihydronaphthalene [cytosol] | several | - | MGST2 | -
(No4) | 2.0276e-07 prot_P09488 [extracellular] + pmet_HMR_7083 [cytosol] → 1-nitro-7-hydroxy-8-glutathionyl-7,8-dihydronaphthalene [cytosol] | several | - | GSTM1 | -
(No5) | 2.0276e-07 prot_P21266 [extracellular] + pmet_HMR_7083 [cytosol] → 1-nitro-7-hydroxy-8-glutathionyl-7,8-dihydronaphthalene [cytosol] | several | - | GSTM3 | -
(No6) | 2.0276e-07 prot_O14880 [extracellular] + pmet_HMR_7083 [cytosol] → 1-nitro-7-hydroxy-8-glutathionyl-7,8-dihydronaphthalene [cytosol] | several | - | MGST3 | -
(No7) | 2.0276e-07 prot_P78417 [extracellular] + pmet_HMR_7083 [cytosol] → 1-nitro-7-hydroxy-8-glutathionyl-7,8-dihydronaphthalene [cytosol] | several | - | GSTO1 | -
(No8) | 2.0276e-07 prot_Q03013 [extracellular] + pmet_HMR_7083 [cytosol] → 1-nitro-7-hydroxy-8-glutathionyl-7,8-dihydronaphthalene [cytosol] | several | - | GSTM4 | -
(No9) | 2.0276e-07 prot_O15217 [extracellular] + pmet_HMR_7083 [cytosol] → 1-nitro-7-hydroxy-8-glutathionyl-7,8-dihydronaphthalene [cytosol] | several | - | GSTA4 | -
(No10) | 2.0276e-07 prot_Q9Y2Q3 [extracellular] + pmet_HMR_7083 [cytosol] → 1-nitro-7-hydroxy-8-glutathionyl-7,8-dihydronaphthalene [cytosol] | several | - | GSTK1 | -
(No11) | 2.0276e-07 prot_P28161 [extracellular] + pmet_HMR_7083 [cytosol] → 1-nitro-7-hydroxy-8-glutathionyl-7,8-dihydronaphthalene [cytosol] | several | - | GSTM2 | -
(arm) | 1-nitronaphthalene-7,8-oxide + GSH + H+ → pmet_HMR_7084 | cytosol | - | MGST1 or GSTP1 or MGST2 or GSTT2 or GSTM1 or GSTM3 or MGST3 or GSTO1 or GSTM4 or GSTA4 or GSTK1 or GSTM2 | -
(No1) | 2.0276e-07 prot_P10620 [extracellular] + pmet_HMR_7084 [cytosol] → 1-nitro-7-glutathionyl-8-hydroxy-7,8-dihydronaphthalene [cytosol] | several | - | MGST1 | -
(No2) | 2.0276e-07 prot_P09211 [extracellular] + pmet_HMR_7084 [cytosol] → 1-nitro-7-glutathionyl-8-hydroxy-7,8-dihydronaphthalene [cytosol] | several | - | GSTP1 | -
(No3) | 2.0276e-07 prot_Q99735 [extracellular] + pmet_HMR_7084 [cytosol] → 1-nitro-7-glutathionyl-8-hydroxy-7,8-dihydronaphthalene [cytosol] | several | - | MGST2 | -
(No4) | 2.0276e-07 prot_P09488 [extracellular] + pmet_HMR_7084 [cytosol] → 1-nitro-7-glutathionyl-8-hydroxy-7,8-dihydronaphthalene [cytosol] | several | - | GSTM1 | -
(No5) | 2.0276e-07 prot_P21266 [extracellular] + pmet_HMR_7084 [cytosol] → 1-nitro-7-glutathionyl-8-hydroxy-7,8-dihydronaphthalene [cytosol] | several | - | GSTM3 | -
(No6) | 2.0276e-07 prot_O14880 [extracellular] + pmet_HMR_7084 [cytosol] → 1-nitro-7-glutathionyl-8-hydroxy-7,8-dihydronaphthalene [cytosol] | several | - | MGST3 | -
(No7) | 2.0276e-07 prot_P78417 [extracellular] + pmet_HMR_7084 [cytosol] → 1-nitro-7-glutathionyl-8-hydroxy-7,8-dihydronaphthalene [cytosol] | several | - | GSTO1 | -
(No8) | 2.0276e-07 prot_Q03013 [extracellular] + pmet_HMR_7084 [cytosol] → 1-nitro-7-glutathionyl-8-hydroxy-7,8-dihydronaphthalene [cytosol] | several | - | GSTM4 | -
(No9) | 2.0276e-07 prot_O15217 [extracellular] + pmet_HMR_7084 [cytosol] → 1-nitro-7-glutathionyl-8-hydroxy-7,8-dihydronaphthalene [cytosol] | several | - | GSTA4 | -
(No10) | 2.0276e-07 prot_Q9Y2Q3 [extracellular] + pmet_HMR_7084 [cytosol] → 1-nitro-7-glutathionyl-8-hydroxy-7,8-dihydronaphthalene [cytosol] | several | - | GSTK1 | -
(No11) | 2.0276e-07 prot_P28161 [extracellular] + pmet_HMR_7084 [cytosol] → 1-nitro-7-glutathionyl-8-hydroxy-7,8-dihydronaphthalene [cytosol] | several | - | GSTM2 | -
(arm) | 2,2-dichloroacetaldehyde + GSH + H+ → pmet_HMR_7089 | cytosol | - | MGST1 or GSTP1 or MGST2 or GSTT2 or GSTM1 or GSTM3 or MGST3 or GSTO1 or GSTM4 or GSTA4 or GSTK1 or GSTM2 | -
(No1) | 2.0276e-07 prot_P10620 [extracellular] + pmet_HMR_7089 [cytosol] → S-(2,2-dichloro-1-hydroxy)ethyl glutathione [cytosol] | several | - | MGST1 | -
(No2) | 2.0276e-07 prot_P09211 [extracellular] + pmet_HMR_7089 [cytosol] → S-(2,2-dichloro-1-hydroxy)ethyl glutathione [cytosol] | several | - | GSTP1 | -
(No3) | 2.0276e-07 prot_Q99735 [extracellular] + pmet_HMR_7089 [cytosol] → S-(2,2-dichloro-1-hydroxy)ethyl glutathione [cytosol] | several | - | MGST2 | -
(No4) | 2.0276e-07 prot_P09488 [extracellular] + pmet_HMR_7089 [cytosol] → S-(2,2-dichloro-1-hydroxy)ethyl glutathione [cytosol] | several | - | GSTM1 | -
(No5) | 2.0276e-07 prot_P21266 [extracellular] + pmet_HMR_7089 [cytosol] → S-(2,2-dichloro-1-hydroxy)ethyl glutathione [cytosol] | several | - | GSTM3 | -
(No6) | 2.0276e-07 prot_O14880 [extracellular] + pmet_HMR_7089 [cytosol] → S-(2,2-dichloro-1-hydroxy)ethyl glutathione [cytosol] | several | - | MGST3 | -
(No7) | 2.0276e-07 prot_P78417 [extracellular] + pmet_HMR_7089 [cytosol] → S-(2,2-dichloro-1-hydroxy)ethyl glutathione [cytosol] | several | - | GSTO1 | -
(No8) | 2.0276e-07 prot_Q03013 [extracellular] + pmet_HMR_7089 [cytosol] → S-(2,2-dichloro-1-hydroxy)ethyl glutathione [cytosol] | several | - | GSTM4 | -

Subsystem: Metabolism of xenobiotics by cytochrome P450